Lactobacillus acetotolerans strain UBA4875 (Tjmoutinho/Lactobacillus): Exchange and demand reactions
Organism: Lactobacillus acetotolerans
95 reactions.

Boundary reactions, extracellular, both ways: Pb; Glycine; H+; L-alanylglycine; ala-L-Thr-L; ala-L-glu-L; Salicin; Cd2+; GLUM; D-Fructose; Glycerol-3-phosphate; H2O; Cu2+; D-Mannitol; Cys-Gly; Maltose; Gly-Met; Phosphate; Choline sulfate; Zn2+; Choline; ala-L-asp-L; Sucrose; Dulcose; Gly-Phe; D-Serine; L-Glutamate; GABA; L-Serine; N-Acetyl-D-glucosamine; Butyro-betaine; Gly-Cys; Ursin; XAN; Gly-Gln; Riboflavin; Sorbitol; D-Alanine; Mg; L-Malate; Na+; D-Mannose; BET; Gly-Tyr; fe3; Mn2+; Co2+; ARSENOBETAINE; 2-Oxoglutarate; Hg2+; Ala-Leu; gly-asp-L; D-Glucose; TRHL; HYXN; crotonobetaine; gly-pro-L; Gly-Leu; O2; gly-glu-L; Ala-Gln; Uracil; L-Glutamine; met-L-ala-L; gly-asn-L; K+; Ala-His; Thiamin; CELB; CO2; Thymidine; L-Valine; meso-2,6-Diaminopimelate; CoA; Lanosterol; Adenosine; Menaquinone 7; Guanosine; L-Arginine; ocdca; Deoxyadenosine; Ca2+; Heme; Spermidine; L-Isoleucine; L-Tryptophan; Palmitate; NADP; Sulfate; Cl-; L-Lysine; Putrescine; Folate; dGTP.
Boundary reactions, cytosol, both ways: Biomass.